Cardiolipin Biosynthesis CL(i-13:0/18:2(9Z,11Z)/i-19:0/i-12:0) (SMP0055178, PW056086)

Organism: Homo sapiens
Category: Disease

Summary
Cardiolipin (CL) is an important component of the inner mitochondrial membrane where it constitutes about 20% of the total lipid composition. It is essential for the optimal function of numerous enzymes that are involved in mitochondrial energy metabolism. (Wikipedia) Cardiolipin biosynthesis occurs mainly in the mitochondria, but there also exists an alternative synthesis route for CDP-diacylglycerol that takes place in the endoplasmic reticulum. This second route may supplement this pathway. All membrane-localized enzymes are coloured dark green in the image. First, dihydroxyacetone phosphate (or glycerone phosphate) from glycolysis is used by the cytosolic enzyme glycerol-3-phosphate dehydrogenase [NAD(+)] to synthesize sn-glycerol 3-phosphate. Second, the mitochondrial outer membrane enzyme glycerol-3-phosphate acyltransferase esterifies an acyl-group to the sn-1 position of sn-glycerol 3-phosphate to form 1-acyl-sn-glycerol 3-phosphate (lysophosphatidic acid or LPA). Third, the enzyme 1-acyl-sn-glycerol-3-phosphate acyltransferase converts LPA into phosphatidic acid (PA or 1,2-diacyl-sn-glycerol 3-phosphate) by esterifying an acyl-group to the sn-2 position of the glycerol backbone. PA is then transferred to the inner mitochondrial membrane to continue cardiolipin synthesis. Fourth, magnesium-dependent phosphatidate cytidylyltransferase catalyzes the conversion of PA into CDP-diacylglycerol. Fifth, CDP-diacylglycerol--glycerol-3-phosphate 3-phosphatidyltransferase synthesizes phosphatidylglycerophosphate (PGP). Sixth, phosphatidylglycerophosphatase and protein-tyrosine phosphatase dephosphorylates PGP to form phosphatidylglycerol (PG). Last, cardiolipin synthase catalyzes the synthesis of cardiolipin by transferring a phosphatidyl group from a second CDP-diacylglycerol to PG. It requires a divalent metal cation cofactor. Newly synthesized cardiolipins undergo remodeling, a process carried out by the enzyme tafazzin. A mutated tafazzin gene disrupts this post-synthetic remodeling and causes Barth syndrome (BTHS), an X-linked human disease (PMID: 16973164). BTHS patients seem to lack acyl specificity and consequently, many potential cardiolipin species can exist (PMID: 16226238).

Reactions and transport
1. NADH + Dihydroxyacetone phosphate + Hydrogen Ion => NAD + Glycerol 3-phosphate; catalyst: Glycerol-3-phosphate dehydrogenase [NAD(+)], cytoplasmic (GPD1)
2. Isotridecanoyl-CoA + Glycerol 3-phosphate => Coenzyme A + LPA(i-13:0/0:0); catalyst: Glycerol-3-phosphate acyltransferase 1, mitochondrial (GPAM)
3. LPA(i-13:0/0:0) + (9Z,11Z)-Octadecadienoyl-CoA => PA(i-13:0/18:2(9Z,11Z)) + Coenzyme A; catalyst: 1-acyl-sn-glycerol-3-phosphate acyltransferase epsilon (AGPAT5)
4. PA(i-13:0/18:2(9Z,11Z)) + Cytidine triphosphate => CDP-DG(i-13:0/18:2(9Z,11Z)) + Pyrophosphate; catalyst: Phosphatidate cytidylyltransferase 2 (CDS2); EC 2.7.7.41
5. CDP-DG(i-13:0/18:2(9Z,11Z)) + Glycerol 3-phosphate => Cytidine monophosphate + PGP(i-13:0/18:2(9Z,11Z)); catalyst: CDP-diacylglycerol--glycerol-3-phosphate 3-phosphatidyltransferase, mitochondrial (PGS1); EC 2.7.8.5
6. Water + PGP(i-13:0/18:2(9Z,11Z)) => PG(i-13:0/18:2(9Z,11Z)) + Phosphate; catalyst: Phosphatidylglycerophosphatase and protein-tyrosine phosphatase 1 (PTPMT1)
7. PG(i-13:0/18:2(9Z,11Z)) + CDP-DG(i-19:0/i-12:0) => Cytidine monophosphate + CL(i-13:0/18:2(9Z,11Z)/i-19:0/i-12:0); catalyst: Cardiolipin synthase (CRLS1)

Linked pathways
Glycolysis via Dihydroxyacetone phosphate

Proteins
Phosphatidate cytidylyltransferase 2 (CDS2, O95674); Cardiolipin synthase (CRLS1, Q9UJA2); CDP-diacylglycerol--glycerol-3-phosphate 3-phosphatidyltransferase, mitochondrial (PGS1, Q32NB8); Glycerol-3-phosphate acyltransferase 1, mitochondrial (GPAM, Q9HCL2); Glycerol-3-phosphate dehydrogenase [NAD(+)], cytoplasmic (GPD1, P21695); Phosphatidylglycerophosphatase and protein-tyrosine phosphatase 1 (PTPMT1, Q8WUK0); 1-acyl-sn-glycerol-3-phosphate acyltransferase epsilon (AGPAT5, Q9NUQ2)

Metabolites
(9Z,11Z)-Octadecadienoyl-CoA; CDP-DG(i-13:0/18:2(9Z,11Z)); CDP-DG(i-19:0/i-12:0); CL(i-13:0/18:2(9Z,11Z)/i-19:0/i-12:0); Coenzyme A; Cytidine monophosphate; Cytidine triphosphate; Dihydroxyacetone phosphate; Glycerol 3-phosphate; Hydrogen Ion; Isotridecanoyl-CoA; LPA(i-13:0/0:0); NAD; NADH; PA(i-13:0/18:2(9Z,11Z)); PG(i-13:0/18:2(9Z,11Z)); PGP(i-13:0/18:2(9Z,11Z)); Phosphate; Pyrophosphate; Water

References
PMID 16678169, PMID 21173190, PMID 22409430, PMID 18238778, PMID 16460752, PMID 24549054, PMID 7772607, PMID 14702039, PMID 17974005